One subsystem of Gut microbiome atlas model msp_0581, a genome-scale metabolic model of Firmicutes bacterium CAG:212 / [Clostridium] sp. 2789STDY5834871 (metagenomic species pangenome msp_0581): 21 reactions.
The model file names no subsystems; reactions are grouped by the subsystem or pathway that their identifiers have in BiGG, VMH, KEGG or MetaCyc, so a group may be only a fragment of its pathway.

reaction | equation | compartment | EC | gene rule | PMID
ATP:oxaloacetate carboxy-lyase (transphosphorylating) | ATP + Oxaloacetate + H+ -> ADP + CO2 + Phosphoenolpyruvate | cytosol | 4.1.1.49 | - | -
ATP:pyruvate O2-phosphotransferase | ADP + Phosphoenolpyruvate -> ATP + Pyruvate | cytosol | 2.7.1.40 | - | -
pyruvate:thiamin diphosphate acetaldehydetransferase | Pyruvate + TPP + H+ -> CO2 + 2-Hydroxyethyl-ThPP | cytosol | 1.2.4.1, 2.2.1.6, 4.1.1.1 | - | -
(S)-Lactate:NAD+ oxidoreductase | NADH + Pyruvate + H+ -> NAD + L-Lactate | cytosol | 1.1.1.27 | - | -
pyruvate:ferredoxin 2-oxidoreductase (CoA-acetylating) | CoA + Pyruvate + 2 Oxidizedferredoxin -> CO2 + Acetyl-CoA + 2 H+ + 2 Reducedferredoxin | cytosol | 1.2.7.1 | - | -
2-Phospho-D-glycerate hydro-lyase | 2-Phospho-D-glycerate <-> H2O + Phosphoenolpyruvate | cytosol | 4.2.1.11 | - | -
Ethanol:NAD+ oxidoreductase | NAD + Ethanol <-> NADH + H+ + Acetaldehyde | cytosol | 1.1.1.1, 1.1.1.71 | - | -
alpha-D-Glucose 1-phosphate 1,6-phosphomutase | Glucose-1-phosphate <-> D-glucose-6-phosphate | cytosol | 5.4.2.2, 5.4.2.5 | - | -
alpha-D-Glucose 6-phosphate ketol-isomerase | D-glucose-6-phosphate <-> beta-D-Glucose 6-phosphate | cytosol | 5.1.3.15, 5.3.1.9 | - | -
beta-D-Glucose 6-phosphate ketol-isomerase | beta-D-Glucose 6-phosphate <-> D-fructose-6-phosphate | cytosol | 5.3.1.9 | - | -
D-Glyceraldehyde-3-phosphate ketol-isomerase | Glyceraldehyde3-phosphate <-> Glycerone-phosphate | cytosol | 5.3.1.1 | - | -
D-Glyceraldehyde-3-phosphate:NAD+ oxidoreductase(phosphorylating) | NAD + Phosphate + Glyceraldehyde3-phosphate <-> NADH + 1,3-Bisphospho-D-glycerate | cytosol | 1.2.1.12, 1.2.1.13, 1.2.1.59 | - | -
ATP:3-phospho-D-glycerate 1-phosphotransferase | ADP + 1,3-Bisphospho-D-glycerate -> ATP + H+ + 3-Phosphoglycerate | cytosol | 2.7.2.3 | - | -
2-Phospho-D-glycerate 2,3-phosphomutase | 2-Phospho-D-glycerate <-> 3-Phosphoglycerate | cytosol | 5.4.2.1, 5.4.2.4 | - | -
alpha-D-Glucose 1-epimerase | D-Glucose <-> beta-D-Glucose | cytosol | 5.1.3.3 | - | -
ATP:D-glucose 6-phosphotransferase | ATP + beta-D-Glucose -> ADP + beta-D-Glucose 6-phosphate | cytosol | 2.7.1.1, 2.7.1.2 | - | -
Protein-N(pai)-phosphohistidine:sugar N(pai)-phosphotransferase | D-Glucose + H+ + Protein N-pros-phosphohistidine -> D-glucose-6-phosphate + Protein histidine | cytosol | 2.7.1.69 | - | -
Protein-N(pai)-phosphohistidine:sugar N(pai)-phosphotransferase | H+ + Salicin + Protein N-pros-phosphohistidine -> Salicin-6P + Protein histidine | cytosol | 2.7.1.69 | - | -
Salicin 6-phosphate glucohydrolase | H2O + Salicin-6P -> beta-D-Glucose 6-phosphate + Saligenin | cytosol | 3.2.1.86 | - | -
Protein-N(pai)-phosphohistidine:sugar N(pai)-phosphotransferase | H+ + Ursin + Protein N-pros-phosphohistidine -> Arbutin-6P + Protein histidine | cytosol | 2.7.1.69 | - | -
Arbutin 6-phosphate glucohydrolase | H2O + Arbutin-6P -> Quinol + beta-D-Glucose 6-phosphate | cytosol | 3.2.1.86 | - | -

Subsystem: Glycolysis / Gluconeogenesis